Microbial metabolism in diverse environments - Brucella anthropi ATCC 49188 (part 2 of 2)
KEGG pathway oan01120
Organism: Brucella anthropi ATCC 49188 (Prokaryotes > Bacteria > Alphaproteobacteria > Brucella)
Projected from a reference pathway through KEGG orthologs, so not all of it need apply to this organism.

## Further reactions
Isocitrate <=> Glyoxylate. Isocitrate <=> Succinate + Glyoxylate (R00479, EC 4.1.3.1). Catalysed by isocitrate/methylisocitrate lyase: Oant_3930.
3-Phospho-D-glycerate <=> 3-Phosphonooxypyruvate. 3-Phospho-D-glycerate + NAD+ <=> 3-Phosphonooxypyruvate + NADH + H+ (R01513, EC 1.1.1.95). Catalysed by D-3-phosphoglycerate dehydrogenase / 2-oxoglutarate reductase: Oant_1229, Oant_3104.
Glycerone phosphate <=> Methylglyoxal. Glycerone phosphate <=> Methylglyoxal + Orthophosphate (R01016, EC 4.2.3.3). Catalysed by methylglyoxal synthase: Oant_1333.
D-Fructose 6-phosphate <=> D-Erythrose 4-phosphate. D-Fructose 6-phosphate + Orthophosphate <=> Acetyl phosphate + D-Erythrose 4-phosphate + H2O (R00761, EC 4.1.2.22). Catalysed by xylulose-5-phosphate/fructose-6-phosphate phosphoketolase: Oant_4654.
D-Ribose 5-phosphate <=> 5-Phospho-alpha-D-ribose 1-diphosphate. ATP + D-Ribose 5-phosphate <=> AMP + 5-Phospho-alpha-D-ribose 1-diphosphate (R01049, EC 2.7.6.1). Catalysed by ribose-phosphate pyrophosphokinase: Oant_1634.
L-Lysine <=> N6-Hydroxy-L-lysine. L-Lysine + Oxygen + NADPH + H+ <=> N6-Hydroxy-L-lysine + NADP+ + H2O (R00448, EC 1.14.13.59). Catalysed by lysine N6-hydroxylase: Oant_3254.
N6-Hydroxy-L-lysine <=> N6-Acetyl-N6-hydroxy-L-lysine. Acetyl-CoA + N6-Hydroxy-L-lysine <=> CoA + N6-Acetyl-N6-hydroxy-L-lysine (R03168, EC 2.3.1.102). Catalysed by acetyl CoA:N6-hydroxylysine acetyl transferase: Oant_3256.
N6-Acetyl-N6-hydroxy-L-lysine <=> N2-Citryl-N6-acetyl-N6-hydroxy-L-lysine. Citrate + N6-Acetyl-N6-hydroxy-L-lysine + ATP <=> N2-Citryl-N6-acetyl-N6-hydroxy-L-lysine + AMP + Diphosphate (R10090, EC 6.3.2.38). Catalysed by N2-citryl-N6-acetyl-N6-hydroxylysine synthase: Oant_3257.
N2-Citryl-N6-acetyl-N6-hydroxy-L-lysine <=> Aerobactin. N2-Citryl-N6-acetyl-N6-hydroxy-L-lysine + N6-Acetyl-N6-hydroxy-L-lysine + ATP <=> Aerobactin + AMP + Diphosphate (R10091, EC 6.3.2.39). Catalysed by aerobactin synthase: Oant_3255.
D-Lysine <=> 6-Amino-2-oxohexanoate. D-Lysine + 2-Oxo acid <=> 6-Amino-2-oxohexanoate + D-Amino acid (R02851, EC 2.6.1.21). Catalysed by D-alanine transaminase: Oant_1427, Oant_3562, Oant_4609.
L-Serine <=> O-Acetyl-L-serine. L-Serine + Acetyl-CoA <=> O-Acetyl-L-serine + CoA (R00586, EC 2.3.1.30). Catalysed by serine O-acetyltransferase: Oant_1926.
Hydrogen sulfide + O-Acetyl-L-serine <=> Acetate + L-Cysteine. O-Acetyl-L-serine + Hydrogen sulfide <=> L-Cysteine + Acetate (R00897, EC 2.5.1.47). Catalysed by cysteine synthase: Oant_1015, Oant_2140.
L-Serine <=> 5,10-Methylenetetrahydromethanopterin. L-Serine + 5,6,7,8-Tetrahydromethanopterin <=> 5,10-Methylenetetrahydromethanopterin + Glycine + H2O (R09099, EC 2.1.2.1). Catalysed by glycine hydroxymethyltransferase: Oant_2530.
2-Phospho-D-glycerate <=> 3-Phospho-D-glycerate (R01518, EC 5.4.2.11). Catalysed by 2,3-bisphosphoglycerate-dependent phosphoglycerate mutase: Oant_1329.
alpha-D-Glucose 6-phosphate <=> beta-D-Fructose 6-phosphate (R02740, EC 5.3.1.9). Catalysed by glucose-6-phosphate isomerase: Oant_0369.
3-Fumarylpyruvate <=> Fumarate + Pyruvate. 3-Fumarylpyruvate + H2O <=> Fumarate + Pyruvate (R01085, EC 3.7.1.20). Catalysed by fumarylpyruvate hydrolase: Oant_0073.
4-Hydroxybenzoate <=> Phenol. 4-Hydroxybenzoate <=> Phenol + CO2 (R01238, EC 4.1.1.61). Catalysed by flavin prenyltransferase: Oant_3119, Oant_4700.
3,4-Dihydroxybenzoate <=> 3-Carboxy-cis,cis-muconate. 3,4-Dihydroxybenzoate + Oxygen <=> 3-Carboxy-cis,cis-muconate (R01631, EC 1.13.11.3). Catalysed by protocatechuate 3,4-dioxygenase, alpha subunit: Oant_3728; protocatechuate 3,4-dioxygenase, beta subunit: Oant_3727.
Formate <=> CO2. Formate + NAD+ <=> H+ + CO2 + NADH (R00519, EC 1.17.1.9). Catalysed by formate dehydrogenase major subunit: Oant_2862, Oant_2863; formate dehydrogenase iron-sulfur subunit: Oant_2864; formate dehydrogenase subunit gamma: Oant_2865.
4-Hydroxybenzoate <=> 3,4-Dihydroxybenzoate. 4-Hydroxybenzoate + Oxygen + NADPH + H+ <=> 3,4-Dihydroxybenzoate + NADP+ + H2O (R01298, EC 1.14.13.2). Catalysed by p-hydroxybenzoate 3-monooxygenase: Oant_3723.
2,3-Dihydroxytoluene <=> 2-Hydroxy-6-keto-2,4-heptadienoate. 2,3-Dihydroxytoluene + Oxygen <=> 2-Hydroxy-6-keto-2,4-heptadienoate (R04089, EC 1.13.11.2). Catalysed by catechol 2,3-dioxygenase: Oant_2378.
Formaldehyde <=> Formate. Formaldehyde + NAD+ + H2O <=> Formate + NADH + H+ (R00604, EC 1.2.1.46). Catalysed by glutathione-independent formaldehyde dehydrogenase: Oant_3453.
S-(Hydroxymethyl)glutathione <=> S-Formylglutathione. S-(Hydroxymethyl)glutathione + NAD+ <=> S-Formylglutathione + NADH + H+ (R06983, EC 1.1.1.284). Catalysed by S-(hydroxymethyl)glutathione dehydrogenase / alcohol dehydrogenase: Oant_0144.
S-Formylglutathione <=> Formate. S-Formylglutathione + H2O <=> Formate + Glutathione (R00527, EC 3.1.2.12). Catalysed by S-formylglutathione hydrolase: Oant_0141.
D-Gluconic acid <=> 6-Phospho-D-gluconate. ATP + D-Gluconic acid <=> ADP + 6-Phospho-D-gluconate (R01737, EC 2.7.1.12). Catalysed by gluconokinase: Oant_3755.
D-Gluconic acid <=> 2-Keto-D-gluconic acid. D-Gluconic acid + FAD <=> 2-Keto-D-gluconic acid + FADH2 (R01741, EC 1.1.99.3). Catalysed by gluconate 2-dehydrogenase alpha chain: Oant_3608; gluconate 2-dehydrogenase gamma chain: Oant_3609; gluconate 2-dehydrogenase (acceptor) , cytochrome c subunit: Oant_0689.
2-Dehydro-3-deoxy-D-gluconate <=> (4S)-4,6-Dihydroxy-2,5-dioxohexanoate. 2-Dehydro-3-deoxy-D-gluconate + NAD+ <=> (4S)-4,6-Dihydroxy-2,5-dioxohexanoate + NADH + H+ (R01542, EC 1.1.1.127). Catalysed by 2-dehydro-3-deoxy-D-gluconate 5-dehydrogenase: Oant_1379.
L-Aspartate 4-semialdehyde <=> (2S,4S)-4-Hydroxy-2,3,4,5-tetrahydrodipicolinate. L-Aspartate 4-semialdehyde + Pyruvate <=> (2S,4S)-4-Hydroxy-2,3,4,5-tetrahydrodipicolinate + H2O (R10147, EC 4.3.3.7). Catalysed by 4-hydroxy-tetrahydrodipicolinate synthase: Oant_0359, Oant_2201, Oant_2641, Oant_3294, Oant_3336.
5-Hydroxyectoine <=> (2S,3S)-2-Acetamido-3-hydroxy-4-aminobutyrate. 5-Hydroxyectoine + H2O <=> (2S,3S)-2-Acetamido-3-hydroxy-4-aminobutyrate (R13638, EC 3.5.4.44). Catalysed by ectoine hydrolase: Oant_3467.
(2S,3S)-2-Acetamido-3-hydroxy-4-aminobutyrate <=> 4-Amino-L-allothreonine. (2S,3S)-2-Acetamido-3-hydroxy-4-aminobutyrate + H2O <=> 4-Amino-L-allothreonine + Acetate (R13639, EC 3.5.1.125). Catalysed by N2-acetyl-L-2,4-diaminobutanoate deacetylase: Oant_3466.
3-Hydroxypimeloyl-CoA <=> 3-Oxopimeloyl-CoA. 3-Hydroxypimeloyl-CoA + NAD+ <=> 3-Oxopimeloyl-CoA + NADH + H+ (R05305, EC 1.1.1.35). Catalysed by 3-hydroxyacyl-CoA dehydrogenase / enoyl-CoA hydratase / 3-hydroxybutyryl-CoA epimerase: Oant_4031; 3-hydroxyacyl-CoA dehydrogenase: Oant_4019.
Dimethylamine <=> Methylamine. Dimethylamine + H2O + Electron-transferring flavoprotein <=> Methylamine + Formaldehyde + Reduced electron-transferring flavoprotein (R01588, EC 1.5.8.1). Catalysed by dimethylamine/trimethylamine dehydrogenase: Oant_3262.
Trimethylamine <=> Dimethylamine. Trimethylamine + H2O + Electron-transferring flavoprotein <=> Dimethylamine + Formaldehyde + Reduced electron-transferring flavoprotein (R02511, EC 1.5.8.2). Catalysed by dimethylamine/trimethylamine dehydrogenase: Oant_3262.
Xanthine <=> Urate. Xanthine + NAD+ + H2O <=> Urate + NADH + H+ (R02103, EC 1.17.1.4). Catalysed by xanthine dehydrogenase small subunit: Oant_0451; xanthine dehydrogenase large subunit: Oant_0452.
5-Hydroxyisourate <=> 5-Hydroxy-2-oxo-4-ureido-2,5-dihydro-1H-imidazole-5-carboxylate. 5-Hydroxyisourate + H2O <=> 5-Hydroxy-2-oxo-4-ureido-2,5-dihydro-1H-imidazole-5-carboxylate (R06601, EC 3.5.2.17). Catalysed by 5-hydroxyisourate hydrolase: Oant_0450, Oant_0695.
(S)-Allantoin <=> Allantoate. (S)-Allantoin + H2O <=> Allantoate (R02425, EC 3.5.2.5). Catalysed by allantoinase: Oant_0449.
Urea <=> HCO3- + Ammonia. Urea + 2 H2O <=> HCO3- + 2 Ammonia (R13420, EC 3.5.1.5). Catalysed by urease subunit alpha: Oant_0335, Oant_2441; urease subunit beta: Oant_0334, Oant_2442; urease subunit gamma: Oant_0332, Oant_2443.
Ammonia <=> L-Glutamine. ATP + L-Glutamate + Ammonia <=> ADP + Orthophosphate + L-Glutamine (R00253, EC 6.3.1.2). Catalysed by glutamine synthetase: Oant_2087, Oant_3881, Oant_3936, Oant_4157, Oant_4491.
(S)-Ureidoglycine <=> (S)-Ureidoglycolate. (S)-Ureidoglycine + H2O <=> (S)-Ureidoglycolate + Ammonia (R05554, EC 3.5.3.26). Catalysed by (S)-ureidoglycine aminohydrolase: Oant_0448.
(S)-Allantoin <=> (R)(-)-Allantoin (R03925, EC 5.1.99.3). Catalysed by allantoin racemase: Oant_4419.
Acrylic acid <=> Acrylamide. Acrylic acid + Ammonia <=> Acrylamide + H2O (R05551, EC 3.5.1.4). Catalysed by amidase: Oant_3309, Oant_4246.
3'-Phosphoadenylyl sulfate <=> Adenylyl sulfate. 3'-Phosphoadenylyl sulfate + H2O <=> Adenylyl sulfate + Orthophosphate (R00508, EC 3.1.3.7). Catalysed by 3'(2'), 5'-bisphosphate nucleotidase: Oant_0202.
O-Succinyl-L-homoserine + Hydrogen sulfide <=> L-Homocysteine + Succinate (R01288, EC 2.5.1.-). Catalysed by O-succinylhomoserine sulfhydrylase: Oant_0398.
3-Oxoadipate <=> 3-Oxoadipyl-CoA. Succinyl-CoA + 3-Oxoadipate <=> Succinate + 3-Oxoadipyl-CoA (R02990, EC 2.8.3.6). Catalysed by 3-oxoadipate CoA-transferase, alpha subunit: Oant_3720; 3-oxoadipate CoA-transferase, beta subunit: Oant_3719.
Anthranilate <=> Anthraniloyl-CoA. ATP + Anthranilate + CoA <=> AMP + Diphosphate + Anthraniloyl-CoA (R00982, EC 6.2.1.32). Catalysed by 2-aminobenzoate-CoA ligase: Oant_4003.
Anthraniloyl-CoA <=> 2-Amino-5-oxocyclohex-1-enecarbonyl-CoA. Anthraniloyl-CoA + Oxygen + 2 NADH + 2 H+ <=> 2-Amino-5-oxocyclohex-1-enecarbonyl-CoA + H2O + 2 NAD+ (R03998, EC 1.14.13.40). Catalysed by anthraniloyl-CoA monooxygenase: Oant_4014.
Anthraniloyl-CoA <=> 2-Amino-5-oxocyclohex-1-enecarbonyl-CoA. Anthraniloyl-CoA + Oxygen + 2 NADPH + 2 H+ <=> 2-Amino-5-oxocyclohex-1-enecarbonyl-CoA + H2O + 2 NADP+ (R03999, EC 1.14.13.40). Catalysed by anthraniloyl-CoA monooxygenase: Oant_4014.
Thiosulfate <=> Sulfite. Thiosulfate + Cyanide ion <=> Sulfite + Thiocyanate (R01931, EC 2.8.1.1). Catalysed by thiosulfate/3-mercaptopyruvate sulfurtransferase: Oant_2142.
Parapyruvate <=> Pyruvate. Parapyruvate <=> 2 Pyruvate (R00008, EC 4.1.3.17). Catalysed by 4-hydroxy-4-methyl-2-oxoglutarate aldolase: Oant_4150.
Carbamoyl phosphate <=> Ammonia + CO2. ATP + Ammonia + HCO3- <=> ADP + Carbamoyl phosphate + H2O (R00150, EC 2.7.2.2). Catalysed by carbamate kinase: Oant_4648.
D-Glucose 1-phosphate <=> UDP-glucose. UTP + D-Glucose 1-phosphate <=> Diphosphate + UDP-glucose (R00289, EC 2.7.7.9). Catalysed by UTP--glucose-1-phosphate uridylyltransferase: Oant_4272.
UDP-glucose <=> UDP-glucuronate. UDP-glucose + H2O + 2 NAD+ <=> UDP-glucuronate + 2 NADH + 2 H+ (R00286, EC 1.1.1.22). Catalysed by UDPglucose 6-dehydrogenase: Oant_1714, Oant_4414.
4-Carboxy-4-hydroxy-2-oxoadipate <=> Pyruvate + Oxaloacetate. 4-Carboxy-4-hydroxy-2-oxoadipate <=> Oxaloacetate + Pyruvate (R00350, EC 4.1.3.17). Catalysed by 4-hydroxy-4-methyl-2-oxoglutarate aldolase: Oant_4150.
O-Phospho-L-serine <=> L-Serine. O-Phospho-L-serine + H2O <=> L-Serine + Orthophosphate (R00582, EC 3.1.3.3). Catalysed by phosphoserine phosphatase: Oant_1800.
Ethanol <=> Acetaldehyde. Ethanol + NADP+ <=> Acetaldehyde + NADPH + H+ (R00746, EC 1.1.1.2). Catalysed by alcohol dehydrogenase (NADP+): Oant_3605.
Ethanol <=> Acetaldehyde. Ethanol + NAD+ <=> Acetaldehyde + NADH + H+ (R00754, EC 1.1.1.1). Catalysed by alcohol dehydrogenase: Oant_2374, Oant_3883; S-(hydroxymethyl)glutathione dehydrogenase / alcohol dehydrogenase: Oant_0144; alcohol dehydrogenase, propanol-preferring: Oant_0272.
D-Fructose 1-phosphate <=> Glycerone phosphate. D-Fructose 1-phosphate <=> Glycerone phosphate + D-Glyceraldehyde (R02568, EC 4.1.2.13). Catalysed by fructose-bisphosphate aldolase, class I: Oant_1185; fructose-bisphosphate aldolase, class II: Oant_2904.
alpha-D-Glucose <=> beta-D-Glucose (R01602, EC 5.1.3.3). Catalysed by aldose 1-epimerase: Oant_2369.
beta-D-Glucose <=> D-Glucono-1,5-lactone. beta-D-Glucose + NAD+ <=> D-Glucono-1,5-lactone + NADH + H+ (R01520, EC 1.1.1.47). Catalysed by glucose 1-dehydrogenase: Oant_1182.
D-Glucono-1,5-lactone <=> D-Gluconic acid. D-Glucono-1,5-lactone + H2O <=> D-Gluconic acid (R01519, EC 3.1.1.17). Catalysed by gluconolactonase: Oant_3913.
beta-D-Glucose <=> D-Glucono-1,5-lactone. beta-D-Glucose + NADP+ <=> D-Glucono-1,5-lactone + NADPH + H+ (R01521, EC 1.1.1.47). Catalysed by glucose 1-dehydrogenase: Oant_1182.
beta-D-Glucose <=> beta-D-Glucose 6-phosphate. ATP + beta-D-Glucose <=> ADP + beta-D-Glucose 6-phosphate (R01600, EC 2.7.1.2). Catalysed by glucokinase: Oant_1332.
alpha-D-Glucose <=> alpha-D-Glucose 6-phosphate. ATP + alpha-D-Glucose <=> ADP + alpha-D-Glucose 6-phosphate (R01786, EC 2.7.1.2). Catalysed by glucokinase: Oant_1332.
D-Glucose 1-phosphate <=> alpha-D-Glucose 6-phosphate (R00959, EC 5.4.2.2). Catalysed by phosphoglucomutase: Oant_0065.
Butanoyl-CoA <=> Crotonoyl-CoA. Butanoyl-CoA + FAD <=> FADH2 + Crotonoyl-CoA (R01175, EC 1.3.8.1). Catalysed by butyryl-CoA dehydrogenase: Oant_3106.
myo-Inositol <=> 2,4,6/3,5-Pentahydroxycyclohexanone. myo-Inositol + NAD+ <=> 2,4,6/3,5-Pentahydroxycyclohexanone + NADH + H+ (R01183, EC 1.1.1.18). Catalysed by myo-inositol 2-dehydrogenase / D-chiro-inositol 1-dehydrogenase: Oant_3835.
2,4,6/3,5-Pentahydroxycyclohexanone <=> 3D-3,5/4-Trihydroxycyclohexane-1,2-dione. 2,4,6/3,5-Pentahydroxycyclohexanone <=> 3D-3,5/4-Trihydroxycyclohexane-1,2-dione + H2O (R02782, EC 4.2.1.44). Catalysed by inosose dehydratase: Oant_3839.
3D-3,5/4-Trihydroxycyclohexane-1,2-dione <=> 5-Deoxy-D-glucuronate. 3D-3,5/4-Trihydroxycyclohexane-1,2-dione + H2O <=> 5-Deoxy-D-glucuronate (R08603, EC 3.7.1.22). Catalysed by 3D-(3,5/4)-trihydroxycyclohexane-1,2-dione acylhydrolase (decyclizing): Oant_3838.
5-Deoxy-D-glucuronate <=> 2-Deoxy-5-keto-D-gluconic acid (R08503, EC 5.3.1.30). Catalysed by 5-deoxy-glucuronate isomerase: Oant_3840.
2-Deoxy-5-keto-D-gluconic acid <=> 2-Deoxy-5-keto-D-gluconic acid 6-phosphate. 2-Deoxy-5-keto-D-gluconic acid + ATP <=> 2-Deoxy-5-keto-D-gluconic acid 6-phosphate + ADP (R05661, EC 2.7.1.92). Catalysed by 5-dehydro-2-deoxygluconokinase: Oant_3837.
Pyridoxamine <=> Pyridoxal. Pyridoxamine + H2O + Oxygen <=> Pyridoxal + Ammonia + Hydrogen peroxide (R01710, EC 1.4.3.5). Catalysed by pyridoxamine 5'-phosphate oxidase: Oant_0531.
Pyridoxine <=> Pyridoxal. Pyridoxine + Oxygen <=> Pyridoxal + Hydrogen peroxide (R01711, EC 1.4.3.5). Catalysed by pyridoxamine 5'-phosphate oxidase: Oant_0531.
L-Homoserine <=> O-Phospho-L-homoserine. ATP + L-Homoserine <=> ADP + O-Phospho-L-homoserine (R01771, EC 2.7.1.39). Catalysed by homoserine kinase type II: Oant_0590.
O-Phospho-L-homoserine <=> L-Threonine. O-Phospho-L-homoserine + H2O <=> L-Threonine + Orthophosphate (R01466, EC 4.2.3.1). Catalysed by threonine synthase: Oant_0599, Oant_0665.
L-Threonine <=> Glycine. L-Threonine <=> Glycine + Acetaldehyde (R00751, EC 4.1.2.48). Catalysed by threonine aldolase: Oant_4278.
L-Homoserine <=> L-Aspartate 4-semialdehyde. L-Homoserine + NAD+ <=> L-Aspartate 4-semialdehyde + NADH + H+ (R01773, EC 1.1.1.3). Catalysed by homoserine dehydrogenase: Oant_1917.
L-Homoserine <=> L-Aspartate 4-semialdehyde. L-Homoserine + NADP+ <=> L-Aspartate 4-semialdehyde + NADPH + H+ (R01775, EC 1.1.1.3). Catalysed by homoserine dehydrogenase: Oant_1917.
L-Homoserine <=> O-Succinyl-L-homoserine. Succinyl-CoA + L-Homoserine <=> CoA + O-Succinyl-L-homoserine (R01777, EC 2.3.1.46). Catalysed by homoserine O-succinyltransferase/O-acetyltransferase: Oant_3489.
L-Rhamnose <=> L-Rhamnulose (R02437, EC 5.3.1.14). Catalysed by L-rhamnose isomerase / sugar isomerase: Oant_3573.
D-Mannonate <=> D-Fructuronate. D-Mannonate + NAD+ <=> D-Fructuronate + NADH + H+ (R02454, EC 1.1.1.57). Catalysed by fructuronate reductase: Oant_4096.
epsilon-Caprolactone <=> 6-Hydroxyhexanoic acid. epsilon-Caprolactone + H2O <=> 6-Hydroxyhexanoic acid (R03751, EC 3.1.1.17). Catalysed by gluconolactonase: Oant_3913.
N-Succinyl-LL-2,6-diaminoheptanedioate <=> LL-2,6-Diaminoheptanedioate. N-Succinyl-LL-2,6-diaminoheptanedioate + H2O <=> Succinate + LL-2,6-Diaminoheptanedioate (R02734, EC 3.5.1.18). Catalysed by succinyl-diaminopimelate desuccinylase: Oant_1350.
LL-2,6-Diaminoheptanedioate <=> meso-2,6-Diaminoheptanedioate (R02735, EC 5.1.1.7). Catalysed by diaminopimelate epimerase: Oant_0927.
meso-2,6-Diaminoheptanedioate <=> L-Lysine. meso-2,6-Diaminoheptanedioate <=> L-Lysine + CO2 (R00451, EC 4.1.1.20). Catalysed by diaminopimelate decarboxylase: Oant_0997.
2-Carboxy-2,5-dihydro-5-oxofuran-2-acetate <=> 3-Carboxy-cis,cis-muconate (R03307, EC 5.5.1.2). Catalysed by 3-carboxy-cis,cis-muconate cycloisomerase: Oant_3729.
2-Carboxy-2,5-dihydro-5-oxofuran-2-acetate <=> 2-Oxo-2,3-dihydrofuran-5-acetate. 2-Carboxy-2,5-dihydro-5-oxofuran-2-acetate <=> 2-Oxo-2,3-dihydrofuran-5-acetate + CO2 (R03470, EC 4.1.1.44). Catalysed by 4-carboxymuconolactone decarboxylase: Oant_3726.
3-Hydroxy-3-(4-methylpent-3-en-1-yl)glutaryl-CoA <=> 7-Methyl-3-oxo-6-octenoyl-CoA. 3-Hydroxy-3-(4-methylpent-3-en-1-yl)glutaryl-CoA <=> 7-Methyl-3-oxo-6-octenoyl-CoA + Acetate (R08090, EC 4.1.3.4). Catalysed by hydroxymethylglutaryl-CoA lyase: Oant_0040.
(2E)-5-Methylhexa-2,4-dienoyl-CoA <=> 3-Hydroxy-5-methylhex-4-enoyl-CoA. (2E)-5-Methylhexa-2,4-dienoyl-CoA + H2O <=> 3-Hydroxy-5-methylhex-4-enoyl-CoA (R08093, EC 4.2.1.17). Catalysed by enoyl-CoA hydratase: Oant_0715; 3-hydroxyacyl-CoA dehydrogenase / enoyl-CoA hydratase / 3-hydroxybutyryl-CoA epimerase: Oant_4031.
3-Hydroxy-5-methylhex-4-enoyl-CoA <=> 5-Methyl-3-oxo-4-hexenoyl-CoA. 3-Hydroxy-5-methylhex-4-enoyl-CoA + NAD+ <=> 5-Methyl-3-oxo-4-hexenoyl-CoA + NADH + H+ (R08094, EC 1.1.1.35). Catalysed by 3-hydroxyacyl-CoA dehydrogenase: Oant_4803; 3-hydroxyacyl-CoA dehydrogenase / enoyl-CoA hydratase / 3-hydroxybutyryl-CoA epimerase: Oant_4031.
O-Phospho-L-serine <=> 3-Phosphonooxypyruvate. O-Phospho-L-serine + 2-Oxoglutarate <=> 3-Phosphonooxypyruvate + L-Glutamate (R04173, EC 2.6.1.52). Catalysed by phosphoserine aminotransferase: Oant_1228.
2,3,4,5-Tetrahydrodipicolinate <=> (2S,4S)-4-Hydroxy-2,3,4,5-tetrahydrodipicolinate. 2,3,4,5-Tetrahydrodipicolinate + NAD+ + H2O <=> (2S,4S)-4-Hydroxy-2,3,4,5-tetrahydrodipicolinate + NADH + H+ (R04198, EC 1.17.1.8). Catalysed by 4-hydroxy-tetrahydrodipicolinate reductase: Oant_1330.
2,3,4,5-Tetrahydrodipicolinate <=> (2S,4S)-4-Hydroxy-2,3,4,5-tetrahydrodipicolinate. 2,3,4,5-Tetrahydrodipicolinate + NADP+ + H2O <=> (2S,4S)-4-Hydroxy-2,3,4,5-tetrahydrodipicolinate + NADPH + H+ (R04199, EC 1.17.1.8). Catalysed by 4-hydroxy-tetrahydrodipicolinate reductase: Oant_1330.
Protoanemonin <=> cis-Acetylacrylate. Protoanemonin + H2O <=> cis-Acetylacrylate (R05510, EC 3.1.1.45). Catalysed by carboxymethylenebutenolidase: Oant_3327.
2,3,4,5-Tetrahydrodipicolinate <=> N-Succinyl-2-L-amino-6-oxoheptanedioate. Succinyl-CoA + 2,3,4,5-Tetrahydrodipicolinate + H2O <=> CoA + N-Succinyl-2-L-amino-6-oxoheptanedioate (R04365, EC 2.3.1.117). Catalysed by 2,3,4,5-tetrahydropyridine-2,6-dicarboxylate N-succinyltransferase: Oant_1354.
N-Succinyl-LL-2,6-diaminoheptanedioate <=> N-Succinyl-2-L-amino-6-oxoheptanedioate. N-Succinyl-LL-2,6-diaminoheptanedioate + 2-Oxoglutarate <=> N-Succinyl-2-L-amino-6-oxoheptanedioate + L-Glutamate (R04475, EC 2.6.1.17). Catalysed by acetylornithine/N-succinyldiaminopimelate aminotransferase: Oant_0394; N-succinyldiaminopimelate aminotransferase: Oant_3793.
cis-4-Carboxymethylenebut-2-en-4-olide <=> 2-Maleylacetate. cis-4-Carboxymethylenebut-2-en-4-olide + H2O <=> 2-Maleylacetate (R03893, EC 3.1.1.45). Catalysed by carboxymethylenebutenolidase: Oant_3327.
3-Sulfocatechol <=> 2-Hydroxymuconate. 3-Sulfocatechol + Oxygen + H2O <=> 2-Hydroxymuconate + Sulfite (R07795, EC 1.13.11.2). Catalysed by catechol 2,3-dioxygenase: Oant_2378.
Chloroacetaldehyde <=> Chloroacetic acid. Chloroacetaldehyde + NAD+ + H2O <=> Chloroacetic acid + NADH + H+ (R05286, EC 1.2.1.3). Catalysed by aldehyde dehydrogenase (NAD+): Oant_1286, Oant_2836, Oant_3782.
Chloroacetic acid <=> Glycolate. Chloroacetic acid + H2O <=> Glycolate + Hydrochloric acid (R05287, EC 3.8.1.2, 3.8.1.3). Catalysed by 2-haloacid dehalogenase: Oant_2700; haloacetate dehalogenase: Oant_3595.
trans-3-Chloro-2-propene-1-ol <=> trans-3-Chloroallyl aldehyde. trans-3-Chloro-2-propene-1-ol + NAD+ <=> trans-3-Chloroallyl aldehyde + NADH + H+ (R05233, EC 1.1.1.1). Catalysed by alcohol dehydrogenase: Oant_2374, Oant_3883; S-(hydroxymethyl)glutathione dehydrogenase / alcohol dehydrogenase: Oant_0144; alcohol dehydrogenase, propanol-preferring: Oant_0272.
trans-3-Chloroallyl aldehyde <=> trans-3-Chloroacrylic acid. trans-3-Chloroallyl aldehyde + H2O <=> trans-3-Chloroacrylic acid + 2 H+ (R05237, EC 1.2.1.3). Catalysed by aldehyde dehydrogenase (NAD+): Oant_1286, Oant_2836, Oant_3782.
cis-3-Chloro-2-propene-1-ol <=> cis-3-Chloroallyl aldehyde. cis-3-Chloro-2-propene-1-ol + NAD+ <=> cis-3-Chloroallyl aldehyde + NADH + H+ (R05234, EC 1.1.1.1). Catalysed by alcohol dehydrogenase: Oant_2374, Oant_3883; S-(hydroxymethyl)glutathione dehydrogenase / alcohol dehydrogenase: Oant_0144; alcohol dehydrogenase, propanol-preferring: Oant_0272.
cis-3-Chloroallyl aldehyde <=> cis-3-Chloroacrylic acid. cis-3-Chloroallyl aldehyde + H2O <=> cis-3-Chloroacrylic acid + 2 H+ (R05238, EC 1.2.1.3). Catalysed by aldehyde dehydrogenase (NAD+): Oant_1286, Oant_2836, Oant_3782.
Fluorene <=> Fluoren-9-ol. Fluorene + Oxygen + NADH + H+ <=> Fluoren-9-ol + NAD+ + H2O (R05422, EC 1.14.12.12, 1.14.12.-). Catalysed by naphthalene 1,2-dioxygenase ferredoxin reductase component: Oant_3238, Oant_4051.
Fluorene <=> (+)-(3S,4R)-cis-3,4-Dihydroxy-3,4-dihydrofluorene. Fluorene + Oxygen + NADH + H+ <=> (+)-(3S,4R)-cis-3,4-Dihydroxy-3,4-dihydrofluorene + NAD+ (R05423, EC 1.14.12.12). Catalysed by naphthalene 1,2-dioxygenase ferredoxin reductase component: Oant_3238, Oant_4051.
Ethylbenzene <=> Styrene. Ethylbenzene <=> Styrene + 2 H+ (R05424, EC 1.14.12.12). Catalysed by naphthalene 1,2-dioxygenase ferredoxin reductase component: Oant_3238, Oant_4051.
3-Vinylcatechol <=> 2-Hydroxy-6-oxoocta-2,4,7-trienoate. 3-Vinylcatechol + Oxygen <=> 2-Hydroxy-6-oxoocta-2,4,7-trienoate (R05404, EC 1.13.11.2). Catalysed by catechol 2,3-dioxygenase: Oant_2378.
Ethylbenzene <=> (S)-1-Phenylethanol. Ethylbenzene + Oxygen + NADH + H+ <=> (S)-1-Phenylethanol + NAD+ + H2O (R05425, EC 1.14.12.12). Catalysed by naphthalene 1,2-dioxygenase ferredoxin reductase component: Oant_3238, Oant_4051.
Acetophenone <=> 2-Hydroxyacetophenone. 2 Acetophenone + Oxygen <=> 2 2-Hydroxyacetophenone (R05427, EC 1.14.12.12). Catalysed by naphthalene 1,2-dioxygenase ferredoxin reductase component: Oant_3238, Oant_4051.
(S)-1-Phenylethanol <=> Acetophenone. (S)-1-Phenylethanol + Oxygen + NADH + H+ <=> Acetophenone + NAD+ + 2 H2O (R05426, EC 1.14.12.12). Catalysed by naphthalene 1,2-dioxygenase ferredoxin reductase component: Oant_3238, Oant_4051.
Phenylpropanoate <=> cis-3-(Carboxy-ethyl)-3,5-cyclo-hexadiene-1,2-diol. Phenylpropanoate + Oxygen + NADH + H+ <=> cis-3-(Carboxy-ethyl)-3,5-cyclo-hexadiene-1,2-diol + NAD+ (R06782, EC 1.14.12.19). Catalysed by 3-phenylpropionate/trans-cinnamate dioxygenase ferredoxin reductase component: Oant_3868.
4-Chlorocatechol <=> 5-Chloro-2-hydroxymuconic semialdehyde. 4-Chlorocatechol + Oxygen <=> 5-Chloro-2-hydroxymuconic semialdehyde (R05406, EC 1.13.11.2). Catalysed by catechol 2,3-dioxygenase: Oant_2378.
Lactoyl-CoA <=> (S)-Lactate. Lactoyl-CoA + Acetate <=> (S)-Lactate + Acetyl-CoA (R05508, EC 2.8.3.1). Catalysed by propionate CoA-transferase: Oant_0872.
cis-2-Chloro-4-carboxymethylenebut-2-en-1,4-olide <=> 2-Chloromaleylacetate. cis-2-Chloro-4-carboxymethylenebut-2-en-1,4-olide + H2O <=> 2-Chloromaleylacetate (R05511, EC 3.1.1.45). Catalysed by carboxymethylenebutenolidase: Oant_3327.
trans-4-Carboxymethylenebut-2-en-4-olide <=> 2-Maleylacetate. trans-4-Carboxymethylenebut-2-en-4-olide + H2O <=> 2-Maleylacetate (R06838, EC 3.1.1.45). Catalysed by carboxymethylenebutenolidase: Oant_3327.
D-Mannonate <=> 2-Dehydro-3-deoxy-D-gluconate. D-Mannonate <=> 2-Dehydro-3-deoxy-D-gluconate + H2O (R05606, EC 4.2.1.8). Catalysed by mannonate dehydratase: Oant_4095.
2,5-Dichloro-carboxymethylenebut-2-en-4-olide <=> 2,5-Dichloro-4-oxohex-2-enedioate. 2,5-Dichloro-carboxymethylenebut-2-en-4-olide + H2O <=> 2,5-Dichloro-4-oxohex-2-enedioate (R06835, EC 3.1.1.45). Catalysed by carboxymethylenebutenolidase: Oant_3327.
1-Methylnaphthalene <=> cis-1,2-Dihydroxy-1,2-dihydro-8-methylnaphthalene. 1-Methylnaphthalene + Oxygen + NADH + H+ <=> cis-1,2-Dihydroxy-1,2-dihydro-8-methylnaphthalene + NAD+ (R06909, EC 1.14.12.12). Catalysed by naphthalene 1,2-dioxygenase ferredoxin reductase component: Oant_3238, Oant_4051.
1-Hydroxymethylnaphthalene <=> 1-Naphthaldehyde. 1-Hydroxymethylnaphthalene + NAD+ <=> 1-Naphthaldehyde + NADH + H+ (R06917, EC 1.1.1.1). Catalysed by alcohol dehydrogenase: Oant_2374, Oant_3883; S-(hydroxymethyl)glutathione dehydrogenase / alcohol dehydrogenase: Oant_0144; alcohol dehydrogenase, propanol-preferring: Oant_0272.
(2-Naphthyl)methanol <=> 2-Naphthaldehyde. (2-Naphthyl)methanol + NAD+ <=> 2-Naphthaldehyde + NADH + H+ (R06927, EC 1.1.1.1). Catalysed by alcohol dehydrogenase: Oant_2374, Oant_3883; S-(hydroxymethyl)glutathione dehydrogenase / alcohol dehydrogenase: Oant_0144; alcohol dehydrogenase, propanol-preferring: Oant_0272.
(2-Naphthyl)methanol <=> cis-1,2-Dihydroxy-1,2-dihydro-7-hydroxymethylnaphthalene. (2-Naphthyl)methanol + Oxygen + NADH + H+ <=> cis-1,2-Dihydroxy-1,2-dihydro-7-hydroxymethylnaphthalene + NAD+ (R06930, EC 1.14.12.12). Catalysed by naphthalene 1,2-dioxygenase ferredoxin reductase component: Oant_3238, Oant_4051.
2-Methylnaphthalene <=> cis-1,2-Dihydroxy-1,2-dihydro-7-methylnaphthalene. 2-Methylnaphthalene + Oxygen + NADH + H+ <=> cis-1,2-Dihydroxy-1,2-dihydro-7-methylnaphthalene + NAD+ (R06937, EC 1.14.12.12). Catalysed by naphthalene 1,2-dioxygenase ferredoxin reductase component: Oant_3238, Oant_4051.
2-Phenylacetamide <=> Phenylacetic acid. 2-Phenylacetamide + H2O <=> Phenylacetic acid + Ammonia (R02540, EC 3.5.1.4). Catalysed by amidase: Oant_3309, Oant_4246.
Anthracene <=> Anthracene-cis-1,2-dihydrodiol. Anthracene + Oxygen + NADH + H+ <=> Anthracene-cis-1,2-dihydrodiol + NAD+ (R07704, EC 1.14.12.12). Catalysed by naphthalene 1,2-dioxygenase ferredoxin reductase component: Oant_3238, Oant_4051.
Nitrobenzene <=> Catechol. Nitrobenzene + Oxygen + NADH + H+ <=> Catechol + Nitrite + NAD+ (R07706, EC 1.14.12.23). Catalysed by naphthalene 1,2-dioxygenase ferredoxin reductase component: Oant_3238, Oant_4051.
Benzamide <=> Benzoate. Benzamide + H2O <=> Benzoate + Ammonia (R05590, EC 3.5.1.4). Catalysed by amidase: Oant_3309, Oant_4246.
Trinitrotoluene <=> 4-Hydroxylamino-2,6-dinitrotoluene. Trinitrotoluene + 2 NADPH + 2 H+ <=> 4-Hydroxylamino-2,6-dinitrotoluene + 2 NADP+ + H2O (R08014, EC 1.-.-.-). Catalysed by N-ethylmaleimide reductase: Oant_1468.
Trinitrotoluene <=> 4-Hydroxylamino-2,6-dinitrotoluene. Trinitrotoluene + 2 NADH + 2 H+ <=> 4-Hydroxylamino-2,6-dinitrotoluene + 2 NAD+ + H2O (R08017, EC 1.-.-.-). Catalysed by N-ethylmaleimide reductase: Oant_1468.
Trinitrotoluene <=> 2-Hydroxylamino-4,6-dinitrotoluene. Trinitrotoluene + 2 NADH + 2 H+ <=> 2-Hydroxylamino-4,6-dinitrotoluene + 2 NAD+ + H2O (R08042, EC 1.-.-.-). Catalysed by N-ethylmaleimide reductase: Oant_1468.
5-Fluoromuconolactone <=> 2-Maleylacetate. 5-Fluoromuconolactone + H2O <=> 2-Maleylacetate + Hydrofluoric acid (R08120, EC 3.1.1.45). Catalysed by carboxymethylenebutenolidase: Oant_3327.
4-Fluoromuconolactone <=> 2-Maleylacetate. 4-Fluoromuconolactone + H2O <=> 2-Maleylacetate + Hydrofluoric acid (R08121, EC 3.1.1.45). Catalysed by carboxymethylenebutenolidase: Oant_3327.
L-Fucose <=> L-Fucono-1,5-lactone. L-Fucose + NAD+ <=> L-Fucono-1,5-lactone + NADH + H+ (R08926, EC 1.1.1.122). Catalysed by D-threo-aldose 1-dehydrogenase: Oant_0357.
L-Fuconate <=> 2-Dehydro-3-deoxy-L-fuconate. L-Fuconate <=> 2-Dehydro-3-deoxy-L-fuconate + H2O (R03688, EC 4.2.1.68). Catalysed by L-fuconate dehydratase: Oant_0319.
2-Dehydro-3-deoxy-L-fuconate <=> 2,4-Diketo-3-deoxy-L-fuconate. 2-Dehydro-3-deoxy-L-fuconate + NAD+ <=> 2,4-Diketo-3-deoxy-L-fuconate + NADH + H+ (R10690, EC 1.1.1.434). Catalysed by 2-dehydro-3-deoxy-L-fuconate 4-dehydrogenase: Oant_0317.
2,3,5-Trichlorodienelactone <=> 2,3,5-Trichloromaleylacetate. 2,3,5-Trichlorodienelactone + H2O <=> 2,3,5-Trichloromaleylacetate (R09136, EC 3.1.1.45). Catalysed by carboxymethylenebutenolidase: Oant_3327.
Benzo[a]pyrene <=> Benzo[a]pyrene-cis-9,10-dihydrodiol. Benzo[a]pyrene + Oxygen + NADH + H+ <=> Benzo[a]pyrene-cis-9,10-dihydrodiol + NAD+ (R09159, EC 1.14.12.12). Catalysed by naphthalene 1,2-dioxygenase ferredoxin reductase component: Oant_3238, Oant_4051.
3-Chloro-2-methyldienelactone <=> 3-Chloro-2-methylmaleylacetate. 3-Chloro-2-methyldienelactone + H2O <=> 3-Chloro-2-methylmaleylacetate (R09220, EC 3.1.1.45). Catalysed by carboxymethylenebutenolidase: Oant_3327.
2-Chloro-5-methyl-cis-dienelactone <=> 2-Chloro-5-methylmaleylacetate. 2-Chloro-5-methyl-cis-dienelactone + H2O <=> 2-Chloro-5-methylmaleylacetate (R09222, EC 3.1.1.45). Catalysed by carboxymethylenebutenolidase: Oant_3327.
2,4-Dinitrotoluene <=> 4-Methyl-5-nitrocatechol. 2,4-Dinitrotoluene + NADH + Oxygen + H+ <=> 4-Methyl-5-nitrocatechol + NAD+ + Nitrite (R09233, EC 1.14.12.24). Catalysed by naphthalene 1,2-dioxygenase ferredoxin reductase component: Oant_3238, Oant_4051.
Ethanol <=> Acetaldehyde. Ethanol + Ubiquinone <=> Acetaldehyde + Ubiquinol (R09479, EC 1.1.5.5). Catalysed by alcohol dehydrogenase (quinone), cytochrome c subunit: Oant_0689.
1D-chiro-Inositol <=> 1-Keto-D-chiro-inositol. 1D-chiro-Inositol + NAD+ <=> 1-Keto-D-chiro-inositol + NADH + H+ (R09951, EC 1.1.1.369). Catalysed by myo-inositol 2-dehydrogenase / D-chiro-inositol 1-dehydrogenase: Oant_3835.
Methanesulfonic acid <=> Sulfite. Methanesulfonic acid + Reduced FMN + Oxygen <=> FMN + Sulfite + H2O + Formaldehyde (R10206, EC 1.14.14.34, 1.14.14.5). Catalysed by FMN reductase: Oant_4007.

## Other genes on the map
Oant_1842: RbsD or FucU transport [K02431; EC 5.1.3.29]
Oant_2112: ferredoxin [K04755]

## Modules complete in this genome
Pentose phosphate pathway (Pentose phosphate cycle) (M00004)
Pentose phosphate pathway, oxidative phase, glucose-6P => ribulose-5P (M00006)
Pentose phosphate pathway, non-oxidative phase, fructose-6P => ribose-5P (M00007)
Entner-Doudoroff pathway, glucose-6P => glyceraldehyde-3P + pyruvate (M00008)
Denitrification, nitrate => nitrogen (M00529)
Phosphate acetyltransferase-acetate kinase pathway, acetyl-CoA => acetate (M00579)
CAM (Crassulacean acid metabolism), light (M00169)
Ectoine degradation, ectoine => aspartate (M00919)
